bin_16_metaspades (gzampieri/coco_paper), a genome-scale metabolic model of an organism or community that the file does not name: subsystems with one or two reactions
The model file names no subsystems; reactions are grouped by the subsystem or pathway that their identifiers have in BiGG, VMH, KEGG or MetaCyc, so a group may be only a fragment of its pathway.

PHAs Metabolism
- (R)-3-Hydroxydodecanoyl-[acyl-carrier protein] + Coenzyme A ⇌ Acyl carrier protein + (R)-3-Hydroxydodecanoyl-CoA in the cytosol. 3 Hydroxyacyl ACPCoA Transacylase, no gene assigned.
- 3-Oxododecanoyl-CoA + H+ + Nicotinamide adenine dinucleotide phosphate - reduced ⇌ Nicotinamide adenine dinucleotide phosphate + (R)-3-Hydroxydodecanoyl-CoA in the cytosol. R  Hydroxyacyl CoANADP oxidoreductase, no gene assigned.

Benzoate degradation
- Coenzyme A + 3-Oxoadipyl-CoA → Acetyl-CoA + Succinyl-CoA in the cytosol. 3-oxoadipyl-CoA thiolase (EC 2.3.1.174), encoded by bin_16_metaspades__13_7.

Urea cycle and metabolism of amino groups
- 4-Aminobutanal + H2O + Nicotinamide adenine dinucleotide phosphate → 4-Aminobutanoate + 2 H+ + Nicotinamide adenine dinucleotide phosphate - reduced in the cytosol. 4-Aminobutyraldehyde:NAD+ oxidoreductase (EC 1.2.1.3), no gene assigned.

Tyrosine metabolism
- H2O + Nicotinamide adenine dinucleotide + 2-Hydroxy-5-carboxymethylmuconate-Semialdehyde → 2 H+ + Nicotinamide adenine dinucleotide - reduced + 5-Carboxymethyl-2-hydroxymuconate in the cytosol. 4 carboxy 2 hydroxymuconate 6 semialdehyde dehydrogenase (EC 1.2.1.60), no gene assigned.
- 2-Hydroxyhepta-2-4-dienedioate ⇌ 2-Oxohept-3-ene-1,7-dioate in the cytosol. 2-hydroxyhepta-2,4-diene-1,7-dioate isomerase, encoded by bin_16_metaspades__92_2.

Aminosugars metabolism
- N-Acetyl-D-glucosamine 6-phosphate ⇌ N-Acetyl-D-glucosamine 1-phosphate in the cytosol. Phosphoacetylglucosamine mutase (EC 5.4.2.3), encoded by bin_16_metaspades__47_3.

Riboflavin metabolism
- FMN + H2O → Phosphate + Riboflavin in the cytosol. ACP1 FMN (EC 3.1.3.2), encoded by bin_16_metaspades__3_45.

Vitamins & Cofactor Biosynthesis
- Acyl carrier protein + H2O → Apoprotein + H+ + Pantetheine 4'-phosphate in the cytosol. [acyl-carrier-protein] phosphodiesterase (EC 3.1.4.14), encoded by bin_16_metaspades__16_4.

Alternate Carbon, Butanediol Metabolism
- Coenzyme A + Nicotinamide adenine dinucleotide + R Acetoin → Acetaldehyde + Acetyl-CoA + H+ + Nicotinamide adenine dinucleotide - reduced in the cytosol. Acetoin dehydrogenase, encoded by bin_16_metaspades__4_11 and bin_16_metaspades__4_15 and bin_16_metaspades__65_2.

Pyruvate Met
- Acetyl phosphate + H2O → Acetate + H+ + Phosphate in the cytosol. Acylphosphatase (2) (EC 3.6.1.7), encoded by bin_16_metaspades__14_15.

Nucleotide Metabolism
- AMP + Inorganic triphosphate ⇌ ADP + Diphosphate in the cytosol. Adenylate kinase (Inorganic triphosphate) (EC 2.7.4.3), encoded by bin_16_metaspades__2_70.
- ATP + Ammonium + UTP → ADP + CTP + 2 H+ + Phosphate in the cytosol. CTP synthase  NH3 (EC 6.3.4.2), encoded by bin_16_metaspades__11_18.

Coenzymes and prosthetic groups
- 5-amino-1-(5-phospho-D-ribosyl)imidazole + H2O → 4-Amino-5-hydroxymethyl-2-methylpyrimidine + Glycolaldehyde + 0.5 O2 + Phosphate in the cytosol. 4 amino 5 hydroxymethyl 2 methylpyrimidine synthetase, no gene assigned.

Glycerolipid metabolism
- D-Glyceraldehyde + H+ + Nicotinamide adenine dinucleotide phosphate - reduced → Glycerol + Nicotinamide adenine dinucleotide phosphate in the cytosol. Alcohol dehydrogenase  glycerol  NADP (EC 1.1.1.72), encoded by bin_16_metaspades__77_2.

Phenylalanine, tyrosine and tryptophan biosynthesis
- Chorismate + Ammonium → Anthranilate + H+ + H2O + Pyruvate in the cytosol. Anthranilate synthase 2 (EC 4.1.3.27), no gene assigned.

Carbohydrates and related molecules
- L-Arabinose + H+ + Nicotinamide adenine dinucleotide phosphate - reduced ⇌ Nicotinamide adenine dinucleotide phosphate + L Arabinitol in the cytosol. Arabinose reductase (EC 1.1.1.2, 1.1.1.21), encoded by bin_16_metaspades__7_28.
- ATP + D Gluconate → 6-Phospho-D-gluconate + ADP + H+ in the cytosol. Gluconokinase (EC 2.7.1.12), no gene assigned.

Secondary transporters
- H+ [extracellular space] + Chorismate [extracellular space] ⇌ Chorismate [cytosol] + H+ [cytosol]. Chorismate transport inout via proton symport, no gene assigned.

Lysine biosynthesis
- 2,3-Dihydrodipicolinate + H+ + Nicotinamide adenine dinucleotide - reduced ⇌ Nicotinamide adenine dinucleotide + 2,3,4,5-Tetrahydrodipicolinate in the cytosol. Dihydrodipicolinate reductase (NADH) reversible (EC 1.3.1.26), no gene assigned.

Folate biosynthesis
- Dihydroneopterin → Glycolaldehyde + 2 Amino 4 hydroxy 6 hydroxymethyl 7 8 dihydropteridine in the cytosol. Dihydroneopterin aldolase, encoded by bin_16_metaspades__14_12.
- Chorismate + Ammonium → 4-amino-4-deoxychorismate + H2O in the cytosol. PABB (EC 2.6.1.85), no gene assigned.

Phenylacetyl-CoA pathway
- Coenzyme A + 2 H2O + 1,2-Dihydroxy-1,2-dihydrophenylacetyl-CoA → (3S)-3-Hydroxyadipyl-CoA + Acetyl-CoA + H+ + H2 in the cytosol. 1,2-Dihydroxy-1,2-dihydrophenylacetyl-CoA Hydratase/Isomerase/Ketothiolase complex, no gene assigned.

Fatty acid activation
- ATP + Coenzyme A + Octadecenoate (n-C18:1) → AMP + Octadecenoyl-CoA (n-C18:1CoA) + Diphosphate in the cytosol. Fatty acid  CoA ligase  octadecenoate, no gene assigned.

Galactose metabolism
- Alpha-D-Galactose 1-phosphate + H+ + UTP ⇌ Diphosphate + UDPgalactose in the cytosol. Galactose 1 phosphate uridylyltransferase (EC 2.7.7.64), encoded by bin_16_metaspades__5_9.

Glycine, serine and threonine metabolism
- Glycine + H+ + Lipoylprotein → CO2 + S Aminomethyldihydrolipoylprotein in the cytosol. Glycine-cleavage complex (EC 1.4.4.2), encoded by bin_16_metaspades__1_65.
- 2-Oxobutanoate + Coenzyme A + Nicotinamide adenine dinucleotide → CO2 + Nicotinamide adenine dinucleotide - reduced + Propanoyl-CoA in the cytosol. 2-Oxobutanoate dehydrogenase, cytosolic, encoded by bin_16_metaspades__4_15 and bin_16_metaspades__65_3.

One carbon pool by folate
- 5,6,7,8-Tetrahydrofolate + S Aminomethyldihydrolipoylprotein → 5,10-Methylenetetrahydrofolate + Ammonium + Dihydrolipolprotein in the cytosol. Glycine cleavage complex (EC 2.1.2.10), encoded by bin_16_metaspades__15_2.

Glyoxylate Metabolism
- ATP + (R)-Glycerate → 3-Phospho-D-glycerate + ADP + H+ in the cytosol. Glycerate kinase (EC 2.7.1.31), encoded by bin_16_metaspades__27_4.

Methylglyoxal Metabolism
- H2O + (R)-S-Lactoylglutathione → Reduced glutathione + H+ + D-Lactate in the cytosol. Hydroxyacylglutathione hydrolase (EC 3.1.2.6), encoded by bin_16_metaspades__8_8.
- Dihydroxyacetone phosphate → Methylglyoxal + Phosphate in the cytosol. Methylglyoxal synthase (EC 4.2.3.3), encoded by bin_16_metaspades__137_1 or bin_16_metaspades__42_1 (can also be spontaneous).

Calvin cycle/Pentose phosphate pathway
- (R)-S-Lactoylglutathione ⇌ Reduced glutathione + Methylglyoxal in the cytosol. Glyoxalase I; Ni-dependent (EC 4.4.1.5), no gene assigned.

Lipids
- Acetyl-CoA + 17 H+ + 6 Malonyl-CoA + 12 Nicotinamide adenine dinucleotide phosphate - reduced → 6 CO2 + 7 Coenzyme A + 5 H2O + 12 Nicotinamide adenine dinucleotide phosphate + Tetradecanoate (n-C14:0) in the cytosol. B-ketoacyl synthetase (n-C14:0) (EC 2.3.1.41), encoded by bin_16_metaspades__63_4 or (bin_16_metaspades__13_16 and bin_16_metaspades__63_4).

Channel-type facilitator
- Potassium [cytosol] + H+ [extracellular space] → H+ [cytosol] + Potassium [extracellular space]. Potassium transport out via proton antiport, encoded by bin_16_metaspades__2_13 or bin_16_metaspades__2_14.

Valine, leucine, and isoleucine metabolism
- H2O + L-Leucine + Nicotinamide adenine dinucleotide ⇌ 4-Methyl-2-oxopentanoate + H+ + Nicotinamide adenine dinucleotide - reduced + Ammonium in the cytosol. L leucine dehydrogenase (EC 1.4.1.9), no gene assigned.

Starch and sucrose metabolism
- H2O + Maltose 6'-phosphate → D-Glucose 6-phosphate + D-Glucose in the cytosol. Maltose 6  phosphate glucosidase (EC 3.2.1.122), no gene assigned.
- H2O + Maltose → 2 D-Glucose in the cytosol. Alpha glucosidase (EC 3.2.1.20), no gene assigned.

Fructose and mannose metabolism
- GTP + H+ + D-Mannose 1-phosphate → GDP-D-mannose + Diphosphate in the cytosol. Mannose 1 phosphate guanylyltransferase (EC 2.7.7.13), encoded by bin_16_metaspades__3_23.

Oxidoreduction of electron transfer metabolites
- 4.5 H+ [cytosol] + Nicotinamide adenine dinucleotide - reduced [cytosol] + Ubiquinone-8 [cytosol] → Nicotinamide adenine dinucleotide [cytosol] + Ubiquinol-8 [cytosol] + 3.5 H+ [extracellular space]. NADH dehydrogenase (ubiquinone-8 & 3.5 protons) (EC 1.6.5.3), encoded by bin_16_metaspades__2_22.

Nicotinate and nicotinamide metabolism
- H+ + Nicotinate + 5-Phospho-alpha-D-ribose 1-diphosphate → Nicotinate D-ribonucleotide + Diphosphate in the cytosol. NAPRTase (EC 2.4.2.11), encoded by bin_16_metaspades__79_2.

Biomass and maintenance functions
- ATP + H2O → ADP + H+ + Phosphate in the cytosol. Nucleoside-triphosphatase (ATP) (EC 3.6.4.9), encoded by bin_16_metaspades__10_29 or bin_16_metaspades__2_6 or bin_16_metaspades__69_1.
- ATP + H2O → ADP + H+ + Phosphate in the cytosol. ATP maintenance requirement (EC 3.6.1.15, 3.6.1.3, 3.6.1.5), spontaneous (no gene).

Amino Acid Metabolism
- N2-Acetyl-L-ornithine + L-Glutamate ⇌ N-Acetyl-L-glutamate + Ornithine in the cytosol. Ornithine transacetylase (EC 2.3.1.35), encoded by bin_16_metaspades__8_9.
- ATP + Coenzyme A + 4-Hydroxyphenylacetate → AMP + Diphosphate + 4 Hydroxyphenylacetyl CoA C29H42N7O18P3S in the cytosol. Phenylacetate-CoA ligase (hydroxyphenylacetate) (EC 6.2.1.-), no gene assigned.

Phenylalanine metabolism
- H2 + O2 + Phenylacetyl-CoA → 1,2-Dihydroxy-1,2-dihydrophenylacetyl-CoA in the cytosol. Phenylacetyl-CoA oxygenase/reductase, no gene assigned.

Propanoate metabolism
- ATP + Bicarbonate + Propanoyl-CoA → ADP + H+ + (S)-Methylmalonyl-CoA + Phosphate in the cytosol. Propionyl-CoA carboxylase (EC 6.4.1.3), encoded by bin_16_metaspades__4_66.

Raffinose Metabolism
- H2O + Raffinose → D-Fructose + Melibiose in the cytosol. Raffinose hydrolyzing enzyme (EC 3.2.1.26), no gene assigned.

Nucleotides
- ATP + H+ + Sulfate → Adenosine 5'-phosphosulfate + Diphosphate in the cytosol. Sulfate adenylyltransferase (EC 2.7.7.4), encoded by bin_16_metaspades__2_93.

Glycogen and sucrose metabolism
- H2O + Sucrose 6-phosphate → Phosphate + Sucrose in the cytosol. Sucrose-phosphate phosphatase (EC 3.1.3.24), no gene assigned.

Alanine, aspartate and glutamate metabolism
- Pyruvate + L-Serine ⇌ L-Alanine + Hydroxypyruvate in the cytosol. Serine-pyruvate aminotransferase (EC 2.6.1.51), encoded by bin_16_metaspades__8_4.

Cofactor and Prosthetic Group Metabolism
- Hydrogen peroxide + Reduced thioredoxin → 2 H2O + Oxidized thioredoxin in the cytosol. Hydrogen peroxide reductase (thioredoxin) (EC 1.11.1.16), encoded by bin_16_metaspades__59_2.

Nucleotide interconversion
- DUMP + Reduced FMN + 5,10-Methylenetetrahydrofolate → DTMP + FMN + 5,6,7,8-Tetrahydrofolate in the cytosol. TMDSf (EC 2.1.1.45), no gene assigned.

Tryptophan metabolism
- 2-Oxoglutarate + L-Tryptophan ⇌ L-Glutamate + Indolepyruvate in the cytosol. Tryptophan transaminase (EC 2.6.1.27), encoded by bin_16_metaspades__1_66 or bin_16_metaspades__3_50.

Aminosugar metabolism
- H2O + UDP-N-acetyl-D-glucosamine → N-Acetyl-D-mannosamine + H+ + UDP in the cytosol. UDP-N-acetyl-D-glucosamine 2-epimerase (Hydrolysis) (EC 5.1.3.7), encoded by bin_16_metaspades__70_2.

UREA CYCLE
- 2 H+ + H2O + Urea → CO2 + 2 Ammonium in the cytosol. Urease (EC 3.5.1.5), encoded by bin_16_metaspades__10_30.

Transport, ABC system
- ATP [cytosol] + H2O [cytosol] + Urea [periplasm] → ADP [cytosol] + H+ [cytosol] + Phosphate [cytosol] + Urea [cytosol]. Urea transport via ABC system (periplasm), encoded by bin_16_metaspades__37_3.

Aromatic Compounds Degradation, Toluene Pathway
- H+ + Nicotinamide adenine dinucleotide - reduced + O2 + Toluene → H2O + Nicotinamide adenine dinucleotide + Benzyl alcohol in the cytosol. Toluene monooxygenase  pWW0 (EC 1.14.13, 1.14.13.), no gene assigned.